# Cardiolipin Biosynthesis CL(14:1(11Z)/16:1(9Z)/18:0/20:1(11Z)) (PW010189)

Organism: Saccharomyces cerevisiae S288C
Source: YMDB

## Reactions of these enzymes among the pathway's metabolites
1. PA(14:1(11Z)/16:1(9Z)) + Hydrogen Ion + Cytidine triphosphate => Pyrophosphate + CDP-DG(14:1(11Z)/16:1(9Z)); enzyme: Phosphatidate cytidylyltransferase (CDS1), Phosphatidate cytidylyltransferase, mitochondrial (TAM41)
2. CDP-DG(14:1(11Z)/16:1(9Z)) + Glycerol 3-phosphate => PGP(14:1(11Z)/16:1(9Z)) + Hydrogen Ion + Cytidine monophosphate; enzyme: CDP-diacylglycerol--glycerol-3-phosphate 3-phosphatidyltransferase (PGS1)
3. PGP(14:1(11Z)/16:1(9Z)) + Water => Phosphate + PG(14:1(11Z)/16:1(9Z)); enzyme: Phosphatidylglycerophosphatase GEP4, mitochondrial (GEP4)
4. PG(14:1(11Z)/16:1(9Z)) + CDP-DG(18:0/20:1(11Z)) => Cytidine monophosphate + Hydrogen Ion + CL(14:1(11Z)/16:1(9Z)/18:0/20:1(11Z)); enzyme: Cardiolipin synthase (CRD1)
5. CL(14:1(11Z)/16:1(9Z)/18:0/20:1(11Z)) => 1-MLCL(0:0/16:0/16:0/16:0); enzyme: Cld1p (N1P9W4)
6. 2-MLCL(16:0/16:0/16:0/0:0) => CL(14:1(11Z)/16:1(9Z)/18:0/20:1(11Z)); enzyme: Taz1p (N1NWI7)

## Proteins
Probable 1-acyl-sn-glycerol-3-phosphate acyltransferase (SLC1, YDL052C, P33333); Glycerol-3-phosphate O-acyltransferase 1 (GPT1, YBL011W, P32784); Glycerol-3-phosphate O-acyltransferase 2 (GPT2, YKR067W, P36148); Lysophospholipid acyltransferase (ALE1, YOR175C, Q08548); CDP-diacylglycerol--glycerol-3-phosphate 3-phosphatidyltransferase (PGS1, YCL004W, P25578); Phosphatidate cytidylyltransferase (CDS1, YBR029C, P38221); Cardiolipin synthase (CRD1, YDL142C, Q07560); Lipase 5 (TGL5, YOR081C, Q12043); Lipase 4 (TGL4, YKR089C, P36165); Phosphatidylglycerophosphatase GEP4, mitochondrial (GEP4, YHR100C, P38812); Taz1p (N1NWI7); Cld1p (N1P9W4); Mitochondrial distribution and morphology protein 35 (MDM35, YKL053C-A, O60200); Mitochondrial distribution and morphology protein 10 (MDM10, YAL010C, P18409); Maintenance of mitochondrial morphology protein 1 (MMM1, YLL006W, P41800); Mitochondrial distribution and morphology protein 34 (MDM34, YGL219C, P53083); Phosphatidate cytidylyltransferase, mitochondrial (TAM41, YGR046W, P53230); Protein UPS1, mitochondrial (UPS1, YLR193C, Q05776); Lysophosphatidic acid:oleoyl-CoA acyltransferase 1 (LOA1, YPR139C, Q06508); Mitochondrial distribution and morphology protein 12 (MDM12, YOL009C, Q92328)

## Metabolites
Coenzyme A; Glycerol 3-phosphate; Pyrophosphate; LPA(16:0/0:0); Cytidine triphosphate; Palmityl-CoA; Dihydroxyacetone phosphate; Cytidine monophosphate; NADPH; NADP; hexadec-2-enoyl-CoA; palmitoyl-CoA; hydron; water; phosphate; PA(16:0/16:1(9Z)); CL(14:1(11Z)/16:1(9Z)/18:0/20:1(11Z)); 1-MLCL(0:0/16:0/16:0/16:0); 2-MLCL(16:0/16:0/16:0/0:0); CDP-DG(14:1(11Z)/16:1(9Z)); CDP-DG(18:0/20:1(11Z)); PA(14:1(11Z)/16:1(9Z)); PGP(14:1(11Z)/16:1(9Z)); PG(14:1(11Z)/16:1(9Z)); Glycerone phosphate